Reactions with no subsystem in Saccharomyces cerevisiae S288C (part 11 of 25)
Subsystem of ecYeast9-integrated (HanhanXioyoge/ECOMAP), a genome-scale metabolic model of Saccharomyces cerevisiae S288C. It holds 4923 reactions and 883 genes.

- triglyceride (1-18:0, 2-16:1, 3-16:1) + 1-acylglycerophosphocholine (16:1) → diglyceride (1-18:0, 2-16:1) + phosphatidylcholine (1-16:1, 2-16:1) in the endoplasmic reticulum membrane. PC (1-16:1, 2-16:1) diacylglycerol (1-18:0, 2-16:1) acyltransferase, ER membrane (reversible) (EC 2.3.1.158), encoded by LRO1 [YNR008W].
- diglyceride (1-18:0, 2-16:1) + phosphatidylethanolamine (1-16:0, 2-16:1) → triglyceride (1-18:0, 2-16:1, 3-16:1) + 1-acylglycerophosphoethanolamine (16:0) in the endoplasmic reticulum membrane. PE (1-16:0, 2-16:1) diacylglycerol (1-18:0, 2-16:1) acyltransferase, ER membrane (EC 2.3.1.158), encoded by LRO1 [YNR008W].
- triglyceride (1-18:0, 2-16:1, 3-16:1) + 1-acylglycerophosphocholine (18:0) → diglyceride (1-18:0, 2-16:1) + phosphatidylcholine (1-18:0, 2-16:1) in the endoplasmic reticulum membrane. PC (1-18:0, 2-16:1) diacylglycerol (1-18:0, 2-16:1) acyltransferase, ER membrane (reversible) (EC 2.3.1.158), encoded by LRO1 [YNR008W].
- diglyceride (1-18:0, 2-16:1) + phosphatidylethanolamine (1-16:1, 2-16:1) → triglyceride (1-18:0, 2-16:1, 3-16:1) + 1-acylglycerophosphoethanolamine (16:1) in the endoplasmic reticulum membrane. PE (1-16:1, 2-16:1) diacylglycerol (1-18:0, 2-16:1) acyltransferase, ER membrane (EC 2.3.1.158), encoded by LRO1 [YNR008W].
- triglyceride (1-18:0, 2-16:1, 3-16:1) + 1-acylglycerophosphocholine (18:1) → diglyceride (1-18:0, 2-16:1) + phosphatidylcholine (1-18:1, 2-16:1) in the endoplasmic reticulum membrane. PC (1-18:1, 2-16:1) diacylglycerol (1-18:0, 2-16:1) acyltransferase, ER membrane (reversible) (EC 2.3.1.158), encoded by LRO1 [YNR008W].
- diglyceride (1-18:0, 2-16:1) + phosphatidylethanolamine (1-18:0, 2-16:1) → triglyceride (1-18:0, 2-16:1, 3-16:1) + 1-acylglycerophosphoethanolamine (18:0) in the endoplasmic reticulum membrane. PE (1-18:0, 2-16:1) diacylglycerol (1-18:0, 2-16:1) acyltransferase, ER membrane (EC 2.3.1.158), encoded by LRO1 [YNR008W].
- triglyceride (1-18:0, 2-18:1, 3-16:1) + 1-acylglycerophosphoethanolamine (18:0) → diglyceride (1-18:0, 2-18:1) + phosphatidylethanolamine (1-18:0, 2-16:1) in the endoplasmic reticulum membrane. PE (1-18:0, 2-16:1) diacylglycerol (1-18:0, 2-18:1) acyltransferase, ER membrane (reversible) (EC 2.3.1.158), encoded by LRO1 [YNR008W].
- palmitoyl-CoA + diglyceride (1-18:0, 2-18:1) → CoA + triglyceride (1-18:0, 2-18:1, 3-16:0) in the endoplasmic reticulum membrane. diacylglycerol acyltransferase (1-18:0, 2-18:1, 3-16:0), ER membrane (EC 2.3.1.20, 2.3.1.22, 2.3.1.26), encoded by ARE1 [YCR048W].
- palmitoyl-CoA + diglyceride (1-18:0, 2-18:1) → CoA + triglyceride (1-18:0, 2-18:1, 3-16:0) in the endoplasmic reticulum membrane. diacylglycerol acyltransferase (1-18:0, 2-18:1, 3-16:0), ER membrane (EC 2.3.1.20, 2.3.1.22, 2.3.1.26), encoded by ARE2 [YNR019W].
- palmitoyl-CoA + diglyceride (1-18:0, 2-18:1) → CoA + triglyceride (1-18:0, 2-18:1, 3-16:0) in the endoplasmic reticulum membrane. diacylglycerol acyltransferase (1-18:0, 2-18:1, 3-16:0), ER membrane (EC 2.3.1.20, 2.3.1.22, 2.3.1.26), encoded by DGA1 [YOR245C].
- palmitoleoyl-CoA(4-) + diglyceride (1-18:0, 2-18:1) → CoA + triglyceride (1-18:0, 2-18:1, 3-16:1) in the endoplasmic reticulum membrane. diacylglycerol acyltransferase (1-18:0, 2-18:1, 3-16:1), ER membrane (EC 2.3.1.20, 2.3.1.22, 2.3.1.26), encoded by ARE1 [YCR048W].
- triglyceride (1-18:0, 2-18:1, 3-16:1) + 1-acylglycerophosphoethanolamine (16:0) → diglyceride (1-18:0, 2-18:1) + phosphatidylethanolamine (1-16:0, 2-16:1) in the endoplasmic reticulum membrane. PE (1-16:0, 2-16:1) diacylglycerol (1-18:0, 2-18:1) acyltransferase, ER membrane (reversible) (EC 2.3.1.158), encoded by LRO1 [YNR008W].
- palmitoleoyl-CoA(4-) + diglyceride (1-18:0, 2-18:1) → CoA + triglyceride (1-18:0, 2-18:1, 3-16:1) in the endoplasmic reticulum membrane. diacylglycerol acyltransferase (1-18:0, 2-18:1, 3-16:1), ER membrane (EC 2.3.1.20, 2.3.1.22, 2.3.1.26), encoded by ARE2 [YNR019W].
- triglyceride (1-18:0, 2-18:1, 3-16:1) + 1-acylglycerophosphoethanolamine (16:1) → diglyceride (1-18:0, 2-18:1) + phosphatidylethanolamine (1-16:1, 2-16:1) in the endoplasmic reticulum membrane. PE (1-16:1, 2-16:1) diacylglycerol (1-18:0, 2-18:1) acyltransferase, ER membrane (reversible) (EC 2.3.1.158), encoded by LRO1 [YNR008W].
- palmitoleoyl-CoA(4-) + diglyceride (1-18:0, 2-18:1) → CoA + triglyceride (1-18:0, 2-18:1, 3-16:1) in the endoplasmic reticulum membrane. diacylglycerol acyltransferase (1-18:0, 2-18:1, 3-16:1), ER membrane (EC 2.3.1.20, 2.3.1.22, 2.3.1.26), encoded by DGA1 [YOR245C].
- triglyceride (1-18:0, 2-18:1, 3-16:1) + 1-acylglycerophosphoethanolamine (18:1) → diglyceride (1-18:0, 2-18:1) + phosphatidylethanolamine (1-18:1, 2-16:1) in the endoplasmic reticulum membrane. PE (1-18:1, 2-16:1) diacylglycerol (1-18:0, 2-18:1) acyltransferase, ER membrane (reversible) (EC 2.3.1.158), encoded by LRO1 [YNR008W].
- stearoyl-CoA + diglyceride (1-18:0, 2-18:1) → CoA + triglyceride (1-18:0, 2-18:1, 3-18:0) in the endoplasmic reticulum membrane. diacylglycerol acyltransferase (1-18:0, 2-18:1, 3-18:0), ER membrane (EC 2.3.1.20, 2.3.1.22, 2.3.1.26), encoded by ARE1 [YCR048W].
- stearoyl-CoA + diglyceride (1-18:0, 2-18:1) → CoA + triglyceride (1-18:0, 2-18:1, 3-18:0) in the endoplasmic reticulum membrane. diacylglycerol acyltransferase (1-18:0, 2-18:1, 3-18:0), ER membrane (EC 2.3.1.20, 2.3.1.22, 2.3.1.26), encoded by ARE2 [YNR019W].
- stearoyl-CoA + diglyceride (1-18:0, 2-18:1) → CoA + triglyceride (1-18:0, 2-18:1, 3-18:0) in the endoplasmic reticulum membrane. diacylglycerol acyltransferase (1-18:0, 2-18:1, 3-18:0), ER membrane (EC 2.3.1.20, 2.3.1.22, 2.3.1.26), encoded by DGA1 [YOR245C].
- oleoyl-CoA + diglyceride (1-18:0, 2-18:1) → CoA + triglyceride (1-18:0, 2-18:1, 3-18:1) in the endoplasmic reticulum membrane. diacylglycerol acyltransferase (1-18:0, 2-18:1, 3-18:1), ER membrane (EC 2.3.1.20, 2.3.1.22, 2.3.1.26), encoded by ARE1 [YCR048W].
- triglyceride (1-18:0, 2-18:1, 3-18:1) + 1-acylglycerophosphoethanolamine (16:0) → diglyceride (1-18:0, 2-18:1) + phosphatidylethanolamine (1-16:0, 2-18:1) in the endoplasmic reticulum membrane. PE (1-16:0, 2-18:1) diacylglycerol (1-18:0, 2-18:1) acyltransferase, ER membrane (reversible) (EC 2.3.1.158), encoded by LRO1 [YNR008W].
- oleoyl-CoA + diglyceride (1-18:0, 2-18:1) → CoA + triglyceride (1-18:0, 2-18:1, 3-18:1) in the endoplasmic reticulum membrane. diacylglycerol acyltransferase (1-18:0, 2-18:1, 3-18:1), ER membrane (EC 2.3.1.20, 2.3.1.22, 2.3.1.26), encoded by ARE2 [YNR019W].
- triglyceride (1-18:0, 2-18:1, 3-18:1) + 1-acylglycerophosphoethanolamine (16:1) → diglyceride (1-18:0, 2-18:1) + phosphatidylethanolamine (1-16:1, 2-18:1) in the endoplasmic reticulum membrane. PE (1-16:1, 2-18:1) diacylglycerol (1-18:0, 2-18:1) acyltransferase, ER membrane (reversible) (EC 2.3.1.158), encoded by LRO1 [YNR008W].
- oleoyl-CoA + diglyceride (1-18:0, 2-18:1) → CoA + triglyceride (1-18:0, 2-18:1, 3-18:1) in the endoplasmic reticulum membrane. diacylglycerol acyltransferase (1-18:0, 2-18:1, 3-18:1), ER membrane (EC 2.3.1.20, 2.3.1.22, 2.3.1.26), encoded by DGA1 [YOR245C].
- triglyceride (1-18:0, 2-18:1, 3-18:1) + 1-acylglycerophosphoethanolamine (18:0) → diglyceride (1-18:0, 2-18:1) + phosphatidylethanolamine (1-18:0, 2-18:1) in the endoplasmic reticulum membrane. PE (1-18:0, 2-18:1) diacylglycerol (1-18:0, 2-18:1) acyltransferase, ER membrane (reversible) (EC 2.3.1.158), encoded by LRO1 [YNR008W].
- H+ + diglyceride (1-18:0, 2-18:1) + CTP → phosphatidate (1-18:0, 2-18:1) + CDP in the endoplasmic reticulum membrane. DAG kinase (1-18:0, 2-18:1), ER membrane (EC 2.7.1.174), encoded by DGK1 [YOR311C].
- H2O + phosphatidate (1-18:0, 2-18:1) → 2 H+ + phosphate + diglyceride (1-18:0, 2-18:1) in the endoplasmic reticulum membrane. PA phosphatase (1-18:0, 2-18:1), ER membrane (EC 3.1.3.4), encoded by PAH1 [YMR165C].
- diglyceride (1-18:0, 2-18:1) + CDP-ethanolamine → H+ + CMP + phosphatidylethanolamine (1-18:0, 2-18:1) in the endoplasmic reticulum membrane. ethanolaminephosphotransferase (1-18:0, 2-18:1), ER membrane (EC 2.7.8.1, 2.7.8.2), encoded by EPT1 [YHR123W].
- S-adenosyl-L-methionine + phosphatidylethanolamine (1-18:0, 2-18:1) → H+ + S-adenosyl-L-homocysteine + phosphatidyl-N-methylethanolamine (1-18:0, 2-18:1) in the endoplasmic reticulum membrane. PE methyltransferase (1-18:0, 2-18:1), ER membrane (EC 2.1.1.17, 2.1.1.71), encoded by CHO2 [YGR157W].
- S-adenosyl-L-methionine + phosphatidyl-N-methylethanolamine (1-18:0, 2-18:1) → H+ + S-adenosyl-L-homocysteine + phosphatidyl-N,N-dimethylethanolamine (1-18:0, 2-18:1) in the endoplasmic reticulum membrane. phosphatidyl-N-methylethanolamine methyltransferase (1-18:0, 2-18:1), ER membrane (EC 2.1.1.17, 2.1.1.71), encoded by OPI3 [YJR073C].
- S-adenosyl-L-methionine + phosphatidyl-N,N-dimethylethanolamine (1-18:0, 2-18:1) → H+ + S-adenosyl-L-homocysteine + phosphatidylcholine (1-18:0, 2-18:1) in the endoplasmic reticulum membrane. phosphatidyl-N,N-dimethylethanolamine methyltransferase (1-18:0, 2-18:1), ER membrane (EC 2.1.1.17, 2.1.1.71), encoded by OPI3 [YJR073C].
- diglyceride (1-16:0, 2-16:1) + phosphatidylcholine (1-18:0, 2-18:1) → triglyceride (1-16:0, 2-16:1, 3-18:1) + 1-acylglycerophosphocholine (18:0) in the endoplasmic reticulum membrane. PC (1-18:0, 2-18:1) diacylglycerol (1-16:0, 2-16:1) acyltransferase, ER membrane (EC 2.3.1.158), encoded by LRO1 [YNR008W].
- triglyceride (1-16:1, 2-16:1, 3-18:1) + 1-acylglycerophosphocholine (18:0) → diglyceride (1-16:1, 2-16:1) + phosphatidylcholine (1-18:0, 2-18:1) in the endoplasmic reticulum membrane. PC (1-18:0, 2-18:1) diacylglycerol (1-16:1, 2-16:1) acyltransferase, ER membrane (reversible) (EC 2.3.1.158), encoded by LRO1 [YNR008W].
- diglyceride (1-16:1, 2-16:1) + phosphatidylethanolamine (1-18:1, 2-16:1) → triglyceride (1-16:1, 2-16:1, 3-16:1) + 1-acylglycerophosphoethanolamine (18:1) in the endoplasmic reticulum membrane. PE (1-18:1, 2-16:1) diacylglycerol (1-16:1, 2-16:1) acyltransferase, ER membrane (EC 2.3.1.158), encoded by LRO1 [YNR008W].
- triglyceride (1-18:1, 2-16:1, 3-16:1) + 1-acylglycerophosphoethanolamine (18:1) → diglyceride (1-18:1, 2-16:1) + phosphatidylethanolamine (1-18:1, 2-16:1) in the endoplasmic reticulum membrane. PE (1-18:1, 2-16:1) diacylglycerol (1-18:1, 2-16:1) acyltransferase, ER membrane (reversible) (EC 2.3.1.158), encoded by LRO1 [YNR008W].
- diglyceride (1-18:1, 2-16:1) + CDP-ethanolamine → H+ + CMP + phosphatidylethanolamine (1-18:1, 2-16:1) in the endoplasmic reticulum membrane. ethanolaminephosphotransferase (1-18:1, 2-16:1), ER membrane (EC 2.7.8.1, 2.7.8.2), encoded by EPT1 [YHR123W].
- S-adenosyl-L-methionine + phosphatidylethanolamine (1-18:1, 2-16:1) → H+ + S-adenosyl-L-homocysteine + phosphatidyl-N-methylethanolamine (1-18:1, 2-16:1) in the endoplasmic reticulum membrane. PE methyltransferase (1-18:1, 2-16:1), ER membrane (EC 2.1.1.17, 2.1.1.71), encoded by CHO2 [YGR157W].
- S-adenosyl-L-methionine + phosphatidyl-N-methylethanolamine (1-18:1, 2-16:1) → H+ + S-adenosyl-L-homocysteine + phosphatidyl-N,N-dimethylethanolamine (1-18:1, 2-16:1) in the endoplasmic reticulum membrane. phosphatidyl-N-methylethanolamine methyltransferase (1-18:1, 2-16:1), ER membrane (EC 2.1.1.17, 2.1.1.71), encoded by OPI3 [YJR073C].
- S-adenosyl-L-methionine + phosphatidyl-N,N-dimethylethanolamine (1-18:1, 2-16:1) → H+ + S-adenosyl-L-homocysteine + phosphatidylcholine (1-18:1, 2-16:1) in the endoplasmic reticulum membrane. phosphatidyl-N,N-dimethylethanolamine methyltransferase (1-18:1, 2-16:1), ER membrane (EC 2.1.1.17, 2.1.1.71), encoded by OPI3 [YJR073C].
- diglyceride (1-16:0, 2-16:1) + phosphatidylcholine (1-18:1, 2-16:1) → triglyceride (1-16:0, 2-16:1, 3-16:1) + 1-acylglycerophosphocholine (18:1) in the endoplasmic reticulum membrane. PC (1-18:1, 2-16:1) diacylglycerol (1-16:0, 2-16:1) acyltransferase, ER membrane (EC 2.3.1.158), encoded by LRO1 [YNR008W].
- triglyceride (1-16:1, 2-16:1, 3-18:1) + 1-acylglycerophosphocholine (18:1) → diglyceride (1-16:1, 2-16:1) + phosphatidylcholine (1-18:1, 2-18:1) in the endoplasmic reticulum membrane. PC (1-18:1, 2-18:1) diacylglycerol (1-16:1, 2-16:1) acyltransferase, ER membrane (reversible) (EC 2.3.1.158), encoded by LRO1 [YNR008W].
- diglyceride (1-16:1, 2-16:1) + phosphatidylethanolamine (1-16:0, 2-18:1) → triglyceride (1-16:1, 2-16:1, 3-18:1) + 1-acylglycerophosphoethanolamine (16:0) in the endoplasmic reticulum membrane. PE (1-16:0, 2-18:1) diacylglycerol (1-16:1, 2-16:1) acyltransferase, ER membrane (EC 2.3.1.158), encoded by LRO1 [YNR008W].
- triglyceride (1-16:1, 2-16:1, 3-18:1) + 1-acylglycerophosphocholine (16:0) → diglyceride (1-16:1, 2-16:1) + phosphatidylcholine (1-16:0, 2-18:1) in the endoplasmic reticulum membrane. PC (1-16:0, 2-18:1) diacylglycerol (1-16:1, 2-16:1) acyltransferase, ER membrane (reversible) (EC 2.3.1.158), encoded by LRO1 [YNR008W].
- diglyceride (1-16:1, 2-16:1) + phosphatidylethanolamine (1-16:1, 2-18:1) → triglyceride (1-16:1, 2-16:1, 3-18:1) + 1-acylglycerophosphoethanolamine (16:1) in the endoplasmic reticulum membrane. PE (1-16:1, 2-18:1) diacylglycerol (1-16:1, 2-16:1) acyltransferase, ER membrane (EC 2.3.1.158), encoded by LRO1 [YNR008W].
- triglyceride (1-16:1, 2-16:1, 3-18:1) + 1-acylglycerophosphocholine (16:1) → diglyceride (1-16:1, 2-16:1) + phosphatidylcholine (1-16:1, 2-18:1) in the endoplasmic reticulum membrane. PC (1-16:1, 2-18:1) diacylglycerol (1-16:1, 2-16:1) acyltransferase, ER membrane (reversible) (EC 2.3.1.158), encoded by LRO1 [YNR008W].
- diglyceride (1-16:1, 2-16:1) + phosphatidylethanolamine (1-18:0, 2-18:1) → triglyceride (1-16:1, 2-16:1, 3-18:1) + 1-acylglycerophosphoethanolamine (18:0) in the endoplasmic reticulum membrane. PE (1-18:0, 2-18:1) diacylglycerol (1-16:1, 2-16:1) acyltransferase, ER membrane (EC 2.3.1.158), encoded by LRO1 [YNR008W].
- triglyceride (1-18:1, 2-18:1, 3-16:1) + 1-acylglycerophosphoethanolamine (18:0) → diglyceride (1-18:1, 2-18:1) + phosphatidylethanolamine (1-18:0, 2-16:1) in the endoplasmic reticulum membrane. PE (1-18:0, 2-16:1) diacylglycerol (1-18:1, 2-18:1) acyltransferase, ER membrane (reversible) (EC 2.3.1.158), encoded by LRO1 [YNR008W].
- palmitoyl-CoA + diglyceride (1-18:1, 2-18:1) → CoA + triglyceride (1-18:1, 2-18:1, 3-16:0) in the endoplasmic reticulum membrane. diacylglycerol acyltransferase (1-18:1, 2-18:1, 3-16:0), ER membrane (EC 2.3.1.20, 2.3.1.22, 2.3.1.26), encoded by ARE1 [YCR048W].
- palmitoyl-CoA + diglyceride (1-18:1, 2-18:1) → CoA + triglyceride (1-18:1, 2-18:1, 3-16:0) in the endoplasmic reticulum membrane. diacylglycerol acyltransferase (1-18:1, 2-18:1, 3-16:0), ER membrane (EC 2.3.1.20, 2.3.1.22, 2.3.1.26), encoded by ARE2 [YNR019W].
- palmitoyl-CoA + diglyceride (1-18:1, 2-18:1) → CoA + triglyceride (1-18:1, 2-18:1, 3-16:0) in the endoplasmic reticulum membrane. diacylglycerol acyltransferase (1-18:1, 2-18:1, 3-16:0), ER membrane (EC 2.3.1.20, 2.3.1.22, 2.3.1.26), encoded by DGA1 [YOR245C].
- palmitoleoyl-CoA(4-) + diglyceride (1-18:1, 2-18:1) → CoA + triglyceride (1-18:1, 2-18:1, 3-16:1) in the endoplasmic reticulum membrane. diacylglycerol acyltransferase (1-18:1, 2-18:1, 3-16:1), ER membrane (EC 2.3.1.20, 2.3.1.22, 2.3.1.26), encoded by ARE1 [YCR048W].
- triglyceride (1-18:1, 2-18:1, 3-16:1) + 1-acylglycerophosphoethanolamine (16:0) → diglyceride (1-18:1, 2-18:1) + phosphatidylethanolamine (1-16:0, 2-16:1) in the endoplasmic reticulum membrane. PE (1-16:0, 2-16:1) diacylglycerol (1-18:1, 2-18:1) acyltransferase, ER membrane (reversible) (EC 2.3.1.158), encoded by LRO1 [YNR008W].
- palmitoleoyl-CoA(4-) + diglyceride (1-18:1, 2-18:1) → CoA + triglyceride (1-18:1, 2-18:1, 3-16:1) in the endoplasmic reticulum membrane. diacylglycerol acyltransferase (1-18:1, 2-18:1, 3-16:1), ER membrane (EC 2.3.1.20, 2.3.1.22, 2.3.1.26), encoded by ARE2 [YNR019W].
- triglyceride (1-18:1, 2-18:1, 3-16:1) + 1-acylglycerophosphoethanolamine (16:1) → diglyceride (1-18:1, 2-18:1) + phosphatidylethanolamine (1-16:1, 2-16:1) in the endoplasmic reticulum membrane. PE (1-16:1, 2-16:1) diacylglycerol (1-18:1, 2-18:1) acyltransferase, ER membrane (reversible) (EC 2.3.1.158), encoded by LRO1 [YNR008W].
- palmitoleoyl-CoA(4-) + diglyceride (1-18:1, 2-18:1) → CoA + triglyceride (1-18:1, 2-18:1, 3-16:1) in the endoplasmic reticulum membrane. diacylglycerol acyltransferase (1-18:1, 2-18:1, 3-16:1), ER membrane (EC 2.3.1.20, 2.3.1.22, 2.3.1.26), encoded by DGA1 [YOR245C].
- triglyceride (1-18:1, 2-18:1, 3-16:1) + 1-acylglycerophosphoethanolamine (18:1) → diglyceride (1-18:1, 2-18:1) + phosphatidylethanolamine (1-18:1, 2-16:1) in the endoplasmic reticulum membrane. PE (1-18:1, 2-16:1) diacylglycerol (1-18:1, 2-18:1) acyltransferase, ER membrane (reversible) (EC 2.3.1.158), encoded by LRO1 [YNR008W].
- stearoyl-CoA + diglyceride (1-18:1, 2-18:1) → CoA + triglyceride (1-18:1, 2-18:1, 3-18:0) in the endoplasmic reticulum membrane. diacylglycerol acyltransferase (1-18:1, 2-18:1, 3-18:0), ER membrane (EC 2.3.1.20, 2.3.1.22, 2.3.1.26), encoded by ARE1 [YCR048W].
- stearoyl-CoA + diglyceride (1-18:1, 2-18:1) → CoA + triglyceride (1-18:1, 2-18:1, 3-18:0) in the endoplasmic reticulum membrane. diacylglycerol acyltransferase (1-18:1, 2-18:1, 3-18:0), ER membrane (EC 2.3.1.20, 2.3.1.22, 2.3.1.26), encoded by ARE2 [YNR019W].
- stearoyl-CoA + diglyceride (1-18:1, 2-18:1) → CoA + triglyceride (1-18:1, 2-18:1, 3-18:0) in the endoplasmic reticulum membrane. diacylglycerol acyltransferase (1-18:1, 2-18:1, 3-18:0), ER membrane (EC 2.3.1.20, 2.3.1.22, 2.3.1.26), encoded by DGA1 [YOR245C].
- oleoyl-CoA + diglyceride (1-18:1, 2-18:1) → CoA + triglyceride (1-18:1, 2-18:1, 3-18:1) in the endoplasmic reticulum membrane. diacylglycerol acyltransferase (1-18:1, 2-18:1, 3-18:1), ER membrane (EC 2.3.1.20, 2.3.1.22, 2.3.1.26), encoded by ARE1 [YCR048W].
- triglyceride (1-18:1, 2-18:1, 3-18:1) + 1-acylglycerophosphoethanolamine (16:0) → diglyceride (1-18:1, 2-18:1) + phosphatidylethanolamine (1-16:0, 2-18:1) in the endoplasmic reticulum membrane. PE (1-16:0, 2-18:1) diacylglycerol (1-18:1, 2-18:1) acyltransferase, ER membrane (reversible) (EC 2.3.1.158), encoded by LRO1 [YNR008W].
- oleoyl-CoA + diglyceride (1-18:1, 2-18:1) → CoA + triglyceride (1-18:1, 2-18:1, 3-18:1) in the endoplasmic reticulum membrane. diacylglycerol acyltransferase (1-18:1, 2-18:1, 3-18:1), ER membrane (EC 2.3.1.20, 2.3.1.22, 2.3.1.26), encoded by ARE2 [YNR019W].
- triglyceride (1-18:1, 2-18:1, 3-18:1) + 1-acylglycerophosphoethanolamine (16:1) → diglyceride (1-18:1, 2-18:1) + phosphatidylethanolamine (1-16:1, 2-18:1) in the endoplasmic reticulum membrane. PE (1-16:1, 2-18:1) diacylglycerol (1-18:1, 2-18:1) acyltransferase, ER membrane (reversible) (EC 2.3.1.158), encoded by LRO1 [YNR008W].
- oleoyl-CoA + diglyceride (1-18:1, 2-18:1) → CoA + triglyceride (1-18:1, 2-18:1, 3-18:1) in the endoplasmic reticulum membrane. diacylglycerol acyltransferase (1-18:1, 2-18:1, 3-18:1), ER membrane (EC 2.3.1.20, 2.3.1.22, 2.3.1.26), encoded by DGA1 [YOR245C].
- triglyceride (1-18:1, 2-18:1, 3-18:1) + 1-acylglycerophosphoethanolamine (18:0) → diglyceride (1-18:1, 2-18:1) + phosphatidylethanolamine (1-18:0, 2-18:1) in the endoplasmic reticulum membrane. PE (1-18:0, 2-18:1) diacylglycerol (1-18:1, 2-18:1) acyltransferase, ER membrane (reversible) (EC 2.3.1.158), encoded by LRO1 [YNR008W].
- H+ + diglyceride (1-18:1, 2-18:1) + CTP → phosphatidate (1-18:1, 2-18:1) + CDP in the endoplasmic reticulum membrane. DAG kinase (1-18:1, 2-18:1), ER membrane (EC 2.7.1.174), encoded by DGK1 [YOR311C].
- H2O + phosphatidate (1-18:1, 2-18:1) → 2 H+ + phosphate + diglyceride (1-18:1, 2-18:1) in the endoplasmic reticulum membrane. PA phosphatase (1-18:1, 2-18:1), ER membrane (EC 3.1.3.4), encoded by PAH1 [YMR165C].
- diglyceride (1-18:1, 2-18:1) + CDP-ethanolamine → H+ + CMP + phosphatidylethanolamine (1-18:1, 2-18:1) in the endoplasmic reticulum membrane. ethanolaminephosphotransferase (1-18:1, 2-18:1), ER membrane (EC 2.7.8.1, 2.7.8.2), encoded by EPT1 [YHR123W].
- S-adenosyl-L-methionine + phosphatidylethanolamine (1-18:1, 2-18:1) → H+ + S-adenosyl-L-homocysteine + phosphatidyl-N-methylethanolamine (1-18:1, 2-18:1) in the endoplasmic reticulum membrane. PE methyltransferase (1-18:1, 2-18:1), ER membrane (EC 2.1.1.17, 2.1.1.71), encoded by CHO2 [YGR157W].
- S-adenosyl-L-methionine + phosphatidyl-N-methylethanolamine (1-18:1, 2-18:1) → H+ + S-adenosyl-L-homocysteine + phosphatidyl-N,N-dimethylethanolamine (1-18:1, 2-18:1) in the endoplasmic reticulum membrane. phosphatidyl-N-methylethanolamine methyltransferase (1-18:1, 2-18:1), ER membrane (EC 2.1.1.17, 2.1.1.71), encoded by OPI3 [YJR073C].
- S-adenosyl-L-methionine + phosphatidyl-N,N-dimethylethanolamine (1-18:1, 2-18:1) → H+ + S-adenosyl-L-homocysteine + phosphatidylcholine (1-18:1, 2-18:1) in the endoplasmic reticulum membrane. phosphatidyl-N,N-dimethylethanolamine methyltransferase (1-18:1, 2-18:1), ER membrane (EC 2.1.1.17, 2.1.1.71), encoded by OPI3 [YJR073C].
- diglyceride (1-16:0, 2-16:1) + phosphatidylcholine (1-18:1, 2-18:1) → triglyceride (1-16:0, 2-16:1, 3-18:1) + 1-acylglycerophosphocholine (18:1) in the endoplasmic reticulum membrane. PC (1-18:1, 2-18:1) diacylglycerol (1-16:0, 2-16:1) acyltransferase, ER membrane (EC 2.3.1.158), encoded by LRO1 [YNR008W].
- triglyceride (1-18:0, 2-16:1, 3-18:1) + 1-acylglycerophosphocholine (18:1) → diglyceride (1-18:0, 2-16:1) + phosphatidylcholine (1-18:1, 2-18:1) in the endoplasmic reticulum membrane. PC (1-18:1, 2-18:1) diacylglycerol (1-18:0, 2-16:1) acyltransferase, ER membrane (reversible) (EC 2.3.1.158), encoded by LRO1 [YNR008W].
- diglyceride (1-18:0, 2-16:1) + phosphatidylethanolamine (1-18:1, 2-16:1) → triglyceride (1-18:0, 2-16:1, 3-16:1) + 1-acylglycerophosphoethanolamine (18:1) in the endoplasmic reticulum membrane. PE (1-18:1, 2-16:1) diacylglycerol (1-18:0, 2-16:1) acyltransferase, ER membrane (EC 2.3.1.158), encoded by LRO1 [YNR008W].
- triglyceride (1-18:1, 2-16:1, 3-18:1) + 1-acylglycerophosphoethanolamine (18:1) → diglyceride (1-18:1, 2-16:1) + phosphatidylethanolamine (1-18:1, 2-18:1) in the endoplasmic reticulum membrane. PE (1-18:1, 2-18:1) diacylglycerol (1-18:1, 2-16:1) acyltransferase, ER membrane (reversible) (EC 2.3.1.158), encoded by LRO1 [YNR008W].
- diglyceride (1-18:1, 2-16:1) + CDP-choline → H+ + CMP + phosphatidylcholine (1-18:1, 2-16:1) in the endoplasmic reticulum membrane. cholinephosphotransferase (1-18:1, 2-16:1), ER membrane (EC 2.7.8.1, 2.7.8.2), encoded by EPT1 [YHR123W].
- diglyceride (1-16:1, 2-16:1) + phosphatidylcholine (1-18:1, 2-16:1) → triglyceride (1-16:1, 2-16:1, 3-16:1) + 1-acylglycerophosphocholine (18:1) in the endoplasmic reticulum membrane. PC (1-18:1, 2-16:1) diacylglycerol (1-16:1, 2-16:1) acyltransferase, ER membrane (EC 2.3.1.158), encoded by LRO1 [YNR008W].
- triglyceride (1-18:1, 2-16:1, 3-16:1) + 1-acylglycerophosphocholine (18:1) → diglyceride (1-18:1, 2-16:1) + phosphatidylcholine (1-18:1, 2-16:1) in the endoplasmic reticulum membrane. PC (1-18:1, 2-16:1) diacylglycerol (1-18:1, 2-16:1) acyltransferase, ER membrane (reversible) (EC 2.3.1.158), encoded by LRO1 [YNR008W].
- diglyceride (1-18:1, 2-16:1) + CDP-choline → H+ + CMP + phosphatidylcholine (1-18:1, 2-16:1) in the endoplasmic reticulum membrane. cholinephosphotransferase (1-18:1, 2-16:1), ER membrane (EC 2.7.8.1, 2.7.8.2), encoded by CPT1 [YNL130C].
- diglyceride (1-18:0, 2-16:1) + phosphatidylcholine (1-18:1, 2-16:1) → triglyceride (1-18:0, 2-16:1, 3-16:1) + 1-acylglycerophosphocholine (18:1) in the endoplasmic reticulum membrane. PC (1-18:1, 2-16:1) diacylglycerol (1-18:0, 2-16:1) acyltransferase, ER membrane (EC 2.3.1.158), encoded by LRO1 [YNR008W].
- triglyceride (1-18:1, 2-16:1, 3-18:1) + 1-acylglycerophosphocholine (18:1) → diglyceride (1-18:1, 2-16:1) + phosphatidylcholine (1-18:1, 2-18:1) in the endoplasmic reticulum membrane. PC (1-18:1, 2-18:1) diacylglycerol (1-18:1, 2-16:1) acyltransferase, ER membrane (reversible) (EC 2.3.1.158), encoded by LRO1 [YNR008W].
- diglyceride (1-18:1, 2-16:1) + phosphatidylethanolamine (1-16:0, 2-16:1) → triglyceride (1-18:1, 2-16:1, 3-16:1) + 1-acylglycerophosphoethanolamine (16:0) in the endoplasmic reticulum membrane. PE (1-16:0, 2-16:1) diacylglycerol (1-18:1, 2-16:1) acyltransferase, ER membrane (EC 2.3.1.158), encoded by LRO1 [YNR008W].
- triglyceride (1-18:1, 2-16:1, 3-16:1) + 1-acylglycerophosphocholine (16:0) → diglyceride (1-18:1, 2-16:1) + phosphatidylcholine (1-16:0, 2-16:1) in the endoplasmic reticulum membrane. PC (1-16:0, 2-16:1) diacylglycerol (1-18:1, 2-16:1) acyltransferase, ER membrane (reversible) (EC 2.3.1.158), encoded by LRO1 [YNR008W].
- diglyceride (1-18:1, 2-16:1) + phosphatidylethanolamine (1-16:1, 2-16:1) → triglyceride (1-18:1, 2-16:1, 3-16:1) + 1-acylglycerophosphoethanolamine (16:1) in the endoplasmic reticulum membrane. PE (1-16:1, 2-16:1) diacylglycerol (1-18:1, 2-16:1) acyltransferase, ER membrane (EC 2.3.1.158), encoded by LRO1 [YNR008W].
- triglyceride (1-18:1, 2-16:1, 3-16:1) + 1-acylglycerophosphocholine (16:1) → diglyceride (1-18:1, 2-16:1) + phosphatidylcholine (1-16:1, 2-16:1) in the endoplasmic reticulum membrane. PC (1-16:1, 2-16:1) diacylglycerol (1-18:1, 2-16:1) acyltransferase, ER membrane (reversible) (EC 2.3.1.158), encoded by LRO1 [YNR008W].
- diglyceride (1-18:1, 2-16:1) + phosphatidylethanolamine (1-18:0, 2-16:1) → triglyceride (1-18:1, 2-16:1, 3-16:1) + 1-acylglycerophosphoethanolamine (18:0) in the endoplasmic reticulum membrane. PE (1-18:0, 2-16:1) diacylglycerol (1-18:1, 2-16:1) acyltransferase, ER membrane (EC 2.3.1.158), encoded by LRO1 [YNR008W].
- triglyceride (1-18:1, 2-16:1, 3-16:1) + 1-acylglycerophosphocholine (18:0) → diglyceride (1-18:1, 2-16:1) + phosphatidylcholine (1-18:0, 2-16:1) in the endoplasmic reticulum membrane. PC (1-18:0, 2-16:1) diacylglycerol (1-18:1, 2-16:1) acyltransferase, ER membrane (reversible) (EC 2.3.1.158), encoded by LRO1 [YNR008W].
- diglyceride (1-18:1, 2-16:1) + phosphatidylethanolamine (1-18:1, 2-16:1) → triglyceride (1-18:1, 2-16:1, 3-16:1) + 1-acylglycerophosphoethanolamine (18:1) in the endoplasmic reticulum membrane. PE (1-18:1, 2-16:1) diacylglycerol (1-18:1, 2-16:1) acyltransferase, ER membrane (EC 2.3.1.158), encoded by LRO1 [YNR008W].
- triglyceride (1-16:0, 2-18:1, 3-18:1) + 1-acylglycerophosphoethanolamine (18:1) → diglyceride (1-16:0, 2-18:1) + phosphatidylethanolamine (1-18:1, 2-18:1) in the endoplasmic reticulum membrane. PE (1-18:1, 2-18:1) diacylglycerol (1-16:0, 2-18:1) acyltransferase, ER membrane (reversible) (EC 2.3.1.158), encoded by LRO1 [YNR008W].
- diglyceride (1-16:0, 2-18:1) + CDP-choline → H+ + CMP + phosphatidylcholine (1-16:0, 2-18:1) in the endoplasmic reticulum membrane. cholinephosphotransferase (1-16:0, 2-18:1), ER membrane (EC 2.7.8.1, 2.7.8.2), encoded by EPT1 [YHR123W].
- diglyceride (1-16:1, 2-16:1) + phosphatidylcholine (1-16:0, 2-18:1) → triglyceride (1-16:1, 2-16:1, 3-18:1) + 1-acylglycerophosphocholine (16:0) in the endoplasmic reticulum membrane. PC (1-16:0, 2-18:1) diacylglycerol (1-16:1, 2-16:1) acyltransferase, ER membrane (EC 2.3.1.158), encoded by LRO1 [YNR008W].
- triglyceride (1-18:0, 2-16:1, 3-18:1) + 1-acylglycerophosphocholine (16:0) → diglyceride (1-18:0, 2-16:1) + phosphatidylcholine (1-16:0, 2-18:1) in the endoplasmic reticulum membrane. PC (1-16:0, 2-18:1) diacylglycerol (1-18:0, 2-16:1) acyltransferase, ER membrane (reversible) (EC 2.3.1.158), encoded by LRO1 [YNR008W].
- diglyceride (1-18:0, 2-16:1) + phosphatidylethanolamine (1-16:0, 2-18:1) → triglyceride (1-18:0, 2-16:1, 3-18:1) + 1-acylglycerophosphoethanolamine (16:0) in the endoplasmic reticulum membrane. PE (1-16:0, 2-18:1) diacylglycerol (1-18:0, 2-16:1) acyltransferase, ER membrane (EC 2.3.1.158), encoded by LRO1 [YNR008W].
- triglyceride (1-18:0, 2-16:1, 3-18:1) + 1-acylglycerophosphocholine (16:1) → diglyceride (1-18:0, 2-16:1) + phosphatidylcholine (1-16:1, 2-18:1) in the endoplasmic reticulum membrane. PC (1-16:1, 2-18:1) diacylglycerol (1-18:0, 2-16:1) acyltransferase, ER membrane (reversible) (EC 2.3.1.158), encoded by LRO1 [YNR008W].
- diglyceride (1-18:0, 2-16:1) + phosphatidylethanolamine (1-16:1, 2-18:1) → triglyceride (1-18:0, 2-16:1, 3-18:1) + 1-acylglycerophosphoethanolamine (16:1) in the endoplasmic reticulum membrane. PE (1-16:1, 2-18:1) diacylglycerol (1-18:0, 2-16:1) acyltransferase, ER membrane (EC 2.3.1.158), encoded by LRO1 [YNR008W].
- triglyceride (1-18:0, 2-16:1, 3-18:1) + 1-acylglycerophosphocholine (18:0) → diglyceride (1-18:0, 2-16:1) + phosphatidylcholine (1-18:0, 2-18:1) in the endoplasmic reticulum membrane. PC (1-18:0, 2-18:1) diacylglycerol (1-18:0, 2-16:1) acyltransferase, ER membrane (reversible) (EC 2.3.1.158), encoded by LRO1 [YNR008W].
- diglyceride (1-18:0, 2-16:1) + phosphatidylethanolamine (1-18:0, 2-18:1) → triglyceride (1-18:0, 2-16:1, 3-18:1) + 1-acylglycerophosphoethanolamine (18:0) in the endoplasmic reticulum membrane. PE (1-18:0, 2-18:1) diacylglycerol (1-18:0, 2-16:1) acyltransferase, ER membrane (EC 2.3.1.158), encoded by LRO1 [YNR008W].
- diglyceride (1-18:0, 2-16:1) + phosphatidylethanolamine (1-18:1, 2-18:1) → triglyceride (1-18:0, 2-16:1, 3-18:1) + 1-acylglycerophosphoethanolamine (18:1) in the endoplasmic reticulum membrane. PE (1-18:1, 2-18:1) diacylglycerol (1-18:0, 2-16:1) acyltransferase, ER membrane (EC 2.3.1.158), encoded by LRO1 [YNR008W].
- triglyceride (1-16:1, 2-18:1, 3-18:1) + 1-acylglycerophosphoethanolamine (18:1) → diglyceride (1-16:1, 2-18:1) + phosphatidylethanolamine (1-18:1, 2-18:1) in the endoplasmic reticulum membrane. PE (1-18:1, 2-18:1) diacylglycerol (1-16:1, 2-18:1) acyltransferase, ER membrane (reversible) (EC 2.3.1.158), encoded by LRO1 [YNR008W].
- diglyceride (1-16:1, 2-18:1) + CDP-choline → H+ + CMP + phosphatidylcholine (1-16:1, 2-18:1) in the endoplasmic reticulum membrane. cholinephosphotransferase (1-16:1, 2-18:1), ER membrane (EC 2.7.8.1, 2.7.8.2), encoded by EPT1 [YHR123W].
- diglyceride (1-16:1, 2-16:1) + phosphatidylcholine (1-16:1, 2-18:1) → triglyceride (1-16:1, 2-16:1, 3-18:1) + 1-acylglycerophosphocholine (16:1) in the endoplasmic reticulum membrane. PC (1-16:1, 2-18:1) diacylglycerol (1-16:1, 2-16:1) acyltransferase, ER membrane (EC 2.3.1.158), encoded by LRO1 [YNR008W].
- triglyceride (1-18:1, 2-16:1, 3-18:1) + 1-acylglycerophosphocholine (16:1) → diglyceride (1-18:1, 2-16:1) + phosphatidylcholine (1-16:1, 2-18:1) in the endoplasmic reticulum membrane. PC (1-16:1, 2-18:1) diacylglycerol (1-18:1, 2-16:1) acyltransferase, ER membrane (reversible) (EC 2.3.1.158), encoded by LRO1 [YNR008W].
- diglyceride (1-18:1, 2-16:1) + phosphatidylethanolamine (1-16:0, 2-18:1) → triglyceride (1-18:1, 2-16:1, 3-18:1) + 1-acylglycerophosphoethanolamine (16:0) in the endoplasmic reticulum membrane. PE (1-16:0, 2-18:1) diacylglycerol (1-18:1, 2-16:1) acyltransferase, ER membrane (EC 2.3.1.158), encoded by LRO1 [YNR008W].
- triglyceride (1-18:1, 2-16:1, 3-18:1) + 1-acylglycerophosphocholine (16:0) → diglyceride (1-18:1, 2-16:1) + phosphatidylcholine (1-16:0, 2-18:1) in the endoplasmic reticulum membrane. PC (1-16:0, 2-18:1) diacylglycerol (1-18:1, 2-16:1) acyltransferase, ER membrane (reversible) (EC 2.3.1.158), encoded by LRO1 [YNR008W].
- diglyceride (1-18:1, 2-16:1) + phosphatidylethanolamine (1-16:1, 2-18:1) → triglyceride (1-18:1, 2-16:1, 3-18:1) + 1-acylglycerophosphoethanolamine (16:1) in the endoplasmic reticulum membrane. PE (1-16:1, 2-18:1) diacylglycerol (1-18:1, 2-16:1) acyltransferase, ER membrane (EC 2.3.1.158), encoded by LRO1 [YNR008W].
- triglyceride (1-18:1, 2-16:1, 3-18:1) + 1-acylglycerophosphocholine (18:0) → diglyceride (1-18:1, 2-16:1) + phosphatidylcholine (1-18:0, 2-18:1) in the endoplasmic reticulum membrane. PC (1-18:0, 2-18:1) diacylglycerol (1-18:1, 2-16:1) acyltransferase, ER membrane (reversible) (EC 2.3.1.158), encoded by LRO1 [YNR008W].
- diglyceride (1-18:1, 2-16:1) + phosphatidylethanolamine (1-18:0, 2-18:1) → triglyceride (1-18:1, 2-16:1, 3-18:1) + 1-acylglycerophosphoethanolamine (18:0) in the endoplasmic reticulum membrane. PE (1-18:0, 2-18:1) diacylglycerol (1-18:1, 2-16:1) acyltransferase, ER membrane (EC 2.3.1.158), encoded by LRO1 [YNR008W].
- diglyceride (1-18:1, 2-16:1) + phosphatidylethanolamine (1-18:1, 2-18:1) → triglyceride (1-18:1, 2-16:1, 3-18:1) + 1-acylglycerophosphoethanolamine (18:1) in the endoplasmic reticulum membrane. PE (1-18:1, 2-18:1) diacylglycerol (1-18:1, 2-16:1) acyltransferase, ER membrane (EC 2.3.1.158), encoded by LRO1 [YNR008W].
- triglyceride (1-18:0, 2-18:1, 3-18:1) + 1-acylglycerophosphoethanolamine (18:1) → diglyceride (1-18:0, 2-18:1) + phosphatidylethanolamine (1-18:1, 2-18:1) in the endoplasmic reticulum membrane. PE (1-18:1, 2-18:1) diacylglycerol (1-18:0, 2-18:1) acyltransferase, ER membrane (reversible) (EC 2.3.1.158), encoded by LRO1 [YNR008W].
- diglyceride (1-18:0, 2-18:1) + CDP-choline → H+ + CMP + phosphatidylcholine (1-18:0, 2-18:1) in the endoplasmic reticulum membrane. cholinephosphotransferase (1-18:0, 2-18:1), ER membrane (EC 2.7.8.1, 2.7.8.2), encoded by EPT1 [YHR123W].
- diglyceride (1-16:1, 2-16:1) + phosphatidylcholine (1-18:0, 2-18:1) → triglyceride (1-16:1, 2-16:1, 3-18:1) + 1-acylglycerophosphocholine (18:0) in the endoplasmic reticulum membrane. PC (1-18:0, 2-18:1) diacylglycerol (1-16:1, 2-16:1) acyltransferase, ER membrane (EC 2.3.1.158), encoded by LRO1 [YNR008W].
- triglyceride (1-16:0, 2-18:1, 3-16:1) + 1-acylglycerophosphocholine (18:0) → diglyceride (1-16:0, 2-18:1) + phosphatidylcholine (1-18:0, 2-16:1) in the endoplasmic reticulum membrane. PC (1-18:0, 2-16:1) diacylglycerol (1-16:0, 2-18:1) acyltransferase, ER membrane (reversible) (EC 2.3.1.158), encoded by LRO1 [YNR008W].
- diglyceride (1-16:0, 2-18:1) + CDP-choline → H+ + CMP + phosphatidylcholine (1-16:0, 2-18:1) in the endoplasmic reticulum membrane. cholinephosphotransferase (1-16:0, 2-18:1), ER membrane (EC 2.7.8.1, 2.7.8.2), encoded by CPT1 [YNL130C].
- diglyceride (1-18:0, 2-16:1) + phosphatidylcholine (1-16:0, 2-18:1) → triglyceride (1-18:0, 2-16:1, 3-18:1) + 1-acylglycerophosphocholine (16:0) in the endoplasmic reticulum membrane. PC (1-16:0, 2-18:1) diacylglycerol (1-18:0, 2-16:1) acyltransferase, ER membrane (EC 2.3.1.158), encoded by LRO1 [YNR008W].
- triglyceride (1-16:0, 2-18:1, 3-16:1) + 1-acylglycerophosphocholine (16:0) → diglyceride (1-16:0, 2-18:1) + phosphatidylcholine (1-16:0, 2-16:1) in the endoplasmic reticulum membrane. PC (1-16:0, 2-16:1) diacylglycerol (1-16:0, 2-18:1) acyltransferase, ER membrane (reversible) (EC 2.3.1.158), encoded by LRO1 [YNR008W].
- diglyceride (1-16:0, 2-18:1) + phosphatidylethanolamine (1-16:0, 2-16:1) → triglyceride (1-16:0, 2-18:1, 3-16:1) + 1-acylglycerophosphoethanolamine (16:0) in the endoplasmic reticulum membrane. PE (1-16:0, 2-16:1) diacylglycerol (1-16:0, 2-18:1) acyltransferase, ER membrane (EC 2.3.1.158), encoded by LRO1 [YNR008W].
- triglyceride (1-16:0, 2-18:1, 3-16:1) + 1-acylglycerophosphocholine (16:1) → diglyceride (1-16:0, 2-18:1) + phosphatidylcholine (1-16:1, 2-16:1) in the endoplasmic reticulum membrane. PC (1-16:1, 2-16:1) diacylglycerol (1-16:0, 2-18:1) acyltransferase, ER membrane (reversible) (EC 2.3.1.158), encoded by LRO1 [YNR008W].
- diglyceride (1-16:0, 2-18:1) + phosphatidylethanolamine (1-16:1, 2-16:1) → triglyceride (1-16:0, 2-18:1, 3-16:1) + 1-acylglycerophosphoethanolamine (16:1) in the endoplasmic reticulum membrane. PE (1-16:1, 2-16:1) diacylglycerol (1-16:0, 2-18:1) acyltransferase, ER membrane (EC 2.3.1.158), encoded by LRO1 [YNR008W].
- triglyceride (1-16:0, 2-18:1, 3-16:1) + 1-acylglycerophosphocholine (18:1) → diglyceride (1-16:0, 2-18:1) + phosphatidylcholine (1-18:1, 2-16:1) in the endoplasmic reticulum membrane. PC (1-18:1, 2-16:1) diacylglycerol (1-16:0, 2-18:1) acyltransferase, ER membrane (reversible) (EC 2.3.1.158), encoded by LRO1 [YNR008W].
- diglyceride (1-16:0, 2-18:1) + phosphatidylethanolamine (1-18:0, 2-16:1) → triglyceride (1-16:0, 2-18:1, 3-16:1) + 1-acylglycerophosphoethanolamine (18:0) in the endoplasmic reticulum membrane. PE (1-18:0, 2-16:1) diacylglycerol (1-16:0, 2-18:1) acyltransferase, ER membrane (EC 2.3.1.158), encoded by LRO1 [YNR008W].
- diglyceride (1-16:0, 2-18:1) + phosphatidylethanolamine (1-18:1, 2-16:1) → triglyceride (1-16:0, 2-18:1, 3-16:1) + 1-acylglycerophosphoethanolamine (18:1) in the endoplasmic reticulum membrane. PE (1-18:1, 2-16:1) diacylglycerol (1-16:0, 2-18:1) acyltransferase, ER membrane (EC 2.3.1.158), encoded by LRO1 [YNR008W].
- triglyceride (1-18:1, 2-18:1, 3-18:1) + 1-acylglycerophosphoethanolamine (18:1) → diglyceride (1-18:1, 2-18:1) + phosphatidylethanolamine (1-18:1, 2-18:1) in the endoplasmic reticulum membrane. PE (1-18:1, 2-18:1) diacylglycerol (1-18:1, 2-18:1) acyltransferase, ER membrane (reversible) (EC 2.3.1.158), encoded by LRO1 [YNR008W].
- diglyceride (1-18:1, 2-18:1) + CDP-choline → H+ + CMP + phosphatidylcholine (1-18:1, 2-18:1) in the endoplasmic reticulum membrane. cholinephosphotransferase (1-18:1, 2-18:1), ER membrane (EC 2.7.8.1, 2.7.8.2), encoded by EPT1 [YHR123W].
- diglyceride (1-16:1, 2-16:1) + phosphatidylcholine (1-18:1, 2-18:1) → triglyceride (1-16:1, 2-16:1, 3-18:1) + 1-acylglycerophosphocholine (18:1) in the endoplasmic reticulum membrane. PC (1-18:1, 2-18:1) diacylglycerol (1-16:1, 2-16:1) acyltransferase, ER membrane (EC 2.3.1.158), encoded by LRO1 [YNR008W].
- triglyceride (1-16:0, 2-18:1, 3-18:1) + 1-acylglycerophosphocholine (18:1) → diglyceride (1-16:0, 2-18:1) + phosphatidylcholine (1-18:1, 2-18:1) in the endoplasmic reticulum membrane. PC (1-18:1, 2-18:1) diacylglycerol (1-16:0, 2-18:1) acyltransferase, ER membrane (reversible) (EC 2.3.1.158), encoded by LRO1 [YNR008W].